One subsystem of AGORA2 Salmonella enterica subsp enterica serovar Enteritidis str 22510 1, a genome-scale metabolic model of Salmonella enterica subsp enterica serovar Enteritidis str 22510 1, version 2.01: 24 reactions and 33 genes.

1. aldehyde dehydrogenase (aminoacetaldehyde, nad[c]), EC 1.2.1.3
   Aminoacetaldehyde + H2O + NAD+ <-> Glycine + 2 H+ + NADH  (cytosol)
   Genes: SEEE5101_RS45425
   MetaNetX MNXR27865

2. 2-Oxogluterate synthase, EC 1.2.4.2, 1.8.1.4, 2.3.1.61
   CO2 + NADH + Succinyl-CoA -> 2-Oxoglutarate + CoA + NAD+  (cytosol)
   Genes: SEEE5101_RS43825 or SEEE5101_RS43820
   MetaNetX MNXR595

3. alcohol dehydrogenase (glycerol), EC 1.1.1.1
   D-Glyceraldehyde + H+ + NADH <-> Glycerol + NAD+  (cytosol)
   Genes: SEEE5101_RS39305 or SEEE5101_RS37150 or SEEE5101_RS36150
   MetaNetX MNXR68334

4. Lactaldehyde Dehydrogenase, EC 1.2.1.22
   H2O + (S)-lactaldehyde + NAD+ -> 2 H+ + L-lactate + NADH  (cytosol)
   Genes: SEEE5101_RS41010 or SEEE5101_RS43505
   Rhea 14280; KEGG R01446; MetaNetX MNXR101018

5. L-Lactate dehydrogenase, irreversible
   2 Ferricytochrome c + L-lactate -> 2 Ferrocytochrome C + 2 H+ + Pyruvate  (cytosol)
   Genes: SEEE5101_RS40940

6. D-Lactate Dehydrogenase, EC 1.1.1.28
   D-lactate + NAD+ <-> H+ + NADH + Pyruvate  (cytosol)
   Genes: SEEE5101_RS36555 or SEEE5101_RS27570
   Rhea 16372; KEGG R00704; MetaNetX MNXR101037

7. pyruvate formate lyase, EC 2.3.1.54
   CoA + Pyruvate -> Acetyl-CoA + Formate  (cytosol)
   Genes: (SEEE5101_RS29740 or SEEE5101_RS30175 or SEEE5101_RS43145 or SEEE5101_RS39665) or (SEEE5101_RS29750 or SEEE5101_RS43140 or SEEE5101_RS30170)
   MetaNetX MNXR4175

8. acetaldehyde dehydrogenase (acetylating), EC 1.2.1.10
   Acetaldehyde + CoA + NAD+ <-> Acetyl-CoA + H+ + NADH  (cytosol)
   Genes: SEEE5101_RS37150 or SEEE5101_RS37755
   MetaNetX MNXR353

9. Acetyl-CoA:carbon-dioxide ligase (ADP-forming), EC 6.4.1.2
   Acetyl-CoA + Carboxybiotin-carboxyl-carrier protein -> Holocarboxylase (biotin covalent bound to Lys residue of apoC) + Malonyl-CoA  (cytosol)
   Genes: SEEE5101_RS25325 and SEEE5101_RS33935
   MetaNetX MNXR48676

10. Pyruvate-flavodoxin oxidoreductase (EC 1.2.7.-), EC 1.2.7.1
   Acetyl-CoA + CO2 + Reduced ferredoxin <-> CoA + Oxidized ferredoxin + H+ + Pyruvate  (cytosol)
   Genes: SEEE5101_RS36570
   MetaNetX MNXR84837

11. pyruvate oxidase, EC 1.2.2.2
   H2O + Pyruvate + Ubiquinone-8 -> Acetate + CO2 + Ubiquinol-8  (cytosol)
   Genes: SEEE5101_RS29905
   MetaNetX MNXR55841

12. acetate kinase, EC 2.7.2.1
   Acetate + ATP <-> Acetyl phosphate + ADP  (cytosol)
   Genes: SEEE5101_RS25475 or SEEE5101_RS39670
   MetaNetX MNXR390

13. acylphosphatase (2), EC 3.6.1.7
   Acetyl phosphate + H2O -> Acetate + H+ + phosphate  (cytosol)
   Genes: SEEE5101_RS29400
   MetaNetX MNXR461

14. phosphotransacetylase, EC 2.3.1.8
   Acetyl-CoA + phosphate <-> Acetyl phosphate + CoA  (cytosol)
   Genes: SEEE5101_RS25470
   MetaNetX MNXR4502

15. pyruvate decarboxylase, EC 4.1.1.1
   H+ + Pyruvate -> Acetaldehyde + CO2  (cytosol)
   Genes: SEEE5101_RS25105
   MetaNetX MNXR4550

16. L-Lactate dehydrogenase (ubiquinone), EC 1.1.2.3
   L-lactate + Ubiquinone-8 -> Pyruvate + Ubiquinol-8  (cytosol)
   Genes: SEEE5101_RS40940
   MetaNetX MNXR55668

17. L-Lactate dehydrogenase (menaquinone), EC 1.1.2.3
   L-lactate + Menaquinone 8 -> Menaquinol 8 + Pyruvate  (cytosol)
   Genes: SEEE5101_RS40940
   MetaNetX MNXR69304

18. Malic Enzyme (NADP), EC 1.1.1.40
   L-malate + NADP+ -> CO2 + NADPH + Pyruvate  (cytosol)
   Genes: SEEE5101_RS37795
   Rhea 18256; KEGG R00216; MetaNetX MNXR101443

19. Methylglyoxal Synthase, EC 4.2.3.3
   Dihydroxyacetone phosphate -> methylglyoxal + phosphate  (cytosol)
   Genes: SEEE5101_RS29435
   Rhea 17940; KEGG R01016; MetaNetX MNXR101551

20. Lactoylglutathione Lyase, EC 4.4.1.5
   Reduced glutathione + methylglyoxal -> (R)-S-lactoylglutathionate(1-)  (cytosol)
   Genes: SEEE5101_RS35525
   Rhea 19072; KEGG R02530; MetaNetX MNXR100355

21. Hydroxyacylglutathione Hydrolase, EC 3.1.2.6
   H2O + (R)-S-lactoylglutathionate(1-) -> Reduced glutathione + H+ + D-lactate  (cytosol)
   Genes: SEEE5101_RS30290
   Rhea 25248; KEGG R01736; MetaNetX MNXR100353

22. D-Lactate dehydrogenase irreversible, EC 1.1.2.4, 1.1.2.5
   2 Ferricytochrome c + D-lactate -> 2 Ferrocytochrome C + 2 H+ + Pyruvate  (cytosol)
   Genes: SEEE5101_RS27570 or SEEE5101_RS36555
   MetaNetX MNXR68632

23. D-lactate dehydrogenase, EC 1.1.2.4
   D-lactate + Ubiquinone-8 -> Pyruvate + Ubiquinol-8  (cytosol)
   Genes: SEEE5101_RS27570 or SEEE5101_RS36555
   MetaNetX MNXR69308

24. phosphoenolpyruvate carboxylase, reversible, EC 4.1.1.31
   H+ + Oxaloacetate + phosphate <-> CO2 + H2O + Phosphoenolpyruvate  (cytosol)
   Genes: SEEE5101_RS43120
   MetaNetX MNXR4381

Genes: SEEE5101_RS45425, SEEE5101_RS37150, SEEE5101_RS37755, SEEE5101_RS25325, SEEE5101_RS33935, SEEE5101_RS25475, SEEE5101_RS39670, SEEE5101_RS29400, SEEE5101_RS43825, SEEE5101_RS43820, SEEE5101_RS39305, SEEE5101_RS36150, SEEE5101_RS27570, SEEE5101_RS36555, SEEE5101_RS30290, SEEE5101_RS41010, SEEE5101_RS43505, SEEE5101_RS35525, SEEE5101_RS40940, SEEE5101_RS37795, SEEE5101_RS29435, SEEE5101_RS29740, SEEE5101_RS30175, SEEE5101_RS43145, SEEE5101_RS39665, SEEE5101_RS29750, SEEE5101_RS43140, SEEE5101_RS30170, SEEE5101_RS36570, SEEE5101_RS29905, SEEE5101_RS43120, SEEE5101_RS25470, SEEE5101_RS25105

Subsystem: Pyruvate metabolism